Pathway: Peptidoglycan biosynthesis - Staphylococcus aureus subsp. aureus ST398 (MRSA)
KEGG pathway sug00550
Organism: Staphylococcus aureus subsp. aureus ST398 (MRSA) (Prokaryotes > Bacteria > Bacilli > Staphylococcus)
Genes are placed on KEGG's reference pathway by orthology. The organism may not use every step.
Class: Metabolism > Glycan biosynthesis and metabolism

[Reactions]
  UDP-N-acetyl-alpha-D-glucosamine => UDP-N-acetyl-3-(1-carboxyvinyl)-D-glucosamine. Phosphoenolpyruvate + UDP-N-acetyl-alpha-D-glucosamine <=> UDP-N-acetyl-3-(1-carboxyvinyl)-D-glucosamine + Orthophosphate (R00660, EC 2.5.1.7). Catalysed by UDP-N-acetylglucosamine 1-carboxyvinyltransferase: murA (SAPIG2142), murA (SAPIG2166).
  UDP-N-acetyl-3-(1-carboxyvinyl)-D-glucosamine => UDP-N-acetylmuramate. UDP-N-acetylmuramate + NAD+ <=> UDP-N-acetyl-3-(1-carboxyvinyl)-D-glucosamine + NADH + H+ (R03191, EC 1.3.1.98). Catalysed by UDP-N-acetylmuramate dehydrogenase: murB (SAPIG0814).
  UDP-N-acetylmuramate => UDP-N-acetylmuramoyl-L-alanine. ATP + UDP-N-acetylmuramate + L-Alanine <=> ADP + Orthophosphate + UDP-N-acetylmuramoyl-L-alanine (R03193, EC 6.3.2.8). Catalysed by UDP-N-acetylmuramate--alanine ligase: murC (SAPIG1793).
  UDP-N-acetylmuramoyl-L-alanine => UDP-N-acetylmuramoyl-L-alanyl-D-glutamate. ATP + UDP-N-acetylmuramoyl-L-alanine + D-Glutamate <=> ADP + Orthophosphate + UDP-N-acetylmuramoyl-L-alanyl-D-glutamate (R02783, EC 6.3.2.9). Catalysed by UDP-N-acetylmuramoylalanine--D-glutamate ligase: murD (SAPIG1180).
  UDP-N-acetylmuramoyl-L-alanyl-D-glutamate => UDP-N-acetylmuramoyl-L-alanyl-gamma-D-glutamyl-L-lysine. ATP + UDP-N-acetylmuramoyl-L-alanyl-D-glutamate + L-Lysine <=> ADP + Orthophosphate + UDP-N-acetylmuramoyl-L-alanyl-gamma-D-glutamyl-L-lysine (R02786, EC 6.3.2.7). Catalysed by UDP-N-acetylmuramoyl-L-alanyl-D-glutamate-L-lysine ligase: SAPIG1014.
  UDP-N-acetylmuramoyl-L-alanyl-gamma-D-glutamyl-L-lysine + D-Alanyl-D-alanine => UDPMurNAc(oyl-L-Ala-D-gamma-Glu-L-Lys-D-Ala-D-Ala). ATP + UDP-N-acetylmuramoyl-L-alanyl-gamma-D-glutamyl-L-lysine + D-Alanyl-D-alanine <=> ADP + Orthophosphate + UDPMurNAc(oyl-L-Ala-D-gamma-Glu-L-Lys-D-Ala-D-Ala) (R04573, EC 6.3.2.10). Catalysed by UDP-N-acetylmuramoyl-tripeptide--D-alanyl-D-alanine ligase: SAPIG2123.
  UDPMurNAc(oyl-L-Ala-D-gamma-Glu-L-Lys-D-Ala-D-Ala) + di-trans,poly-cis-Undecaprenyl phosphate => MurAc(oyl-L-Ala-D-gamma-Glu-L-Lys-D-Ala-D-Ala)-diphospho-undecaprenol. UDPMurNAc(oyl-L-Ala-D-gamma-Glu-L-Lys-D-Ala-D-Ala) + di-trans,poly-cis-Undecaprenyl phosphate <=> UMP + MurAc(oyl-L-Ala-D-gamma-Glu-L-Lys-D-Ala-D-Ala)-diphospho-undecaprenol (R05629, EC 2.7.8.13). Catalysed by phospho-N-acetylmuramoyl-pentapeptide-transferase: mraY (SAPIG1179).
  MurAc(oyl-L-Ala-D-gamma-Glu-L-Lys-D-Ala-D-Ala)-diphospho-undecaprenol => Undecaprenyl-diphospho-N-acetylmuramoyl-(N-acetylglucosamine)-L-alanyl-gamma-D-glutamyl-L-lysyl-D-alanyl-D-alanine. MurAc(oyl-L-Ala-D-gamma-Glu-L-Lys-D-Ala-D-Ala)-diphospho-undecaprenol + UDP-N-acetyl-alpha-D-glucosamine <=> Undecaprenyl-diphospho-N-acetylmuramoyl-(N-acetylglucosamine)-L-alanyl-gamma-D-glutamyl-L-lysyl-D-alanyl-D-alanine + UDP (R05662, EC 2.4.1.227). Catalysed by UDP-N-acetylglucosamine--N-acetylmuramyl-(pentapeptide) pyrophosphoryl-undecaprenol N-acetylglucosamine transferase: murG (SAPIG1419).
  Undecaprenyl-diphospho-N-acetylmuramoyl-(N-acetylglucosamine)-L-alanyl-gamma-D-glutamyl-L-lysyl-D-alanyl-D-alanine => Undecaprenyl-diphospho-N-acetylmuramoyl-(N-acetylglucosamine)-L-alanyl-D-isoglutaminyl-L-lysyl-D-alanyl-D-alanine. ATP + Undecaprenyl-diphospho-N-acetylmuramoyl-(N-acetylglucosamine)-L-alanyl-gamma-D-glutamyl-L-lysyl-D-alanyl-D-alanine + Ammonia <=> ADP + Orthophosphate + Undecaprenyl-diphospho-N-acetylmuramoyl-(N-acetylglucosamine)-L-alanyl-D-isoglutaminyl-L-lysyl-D-alanyl-D-alanine (R05030, EC 6.3.5.13). Catalysed by lipid II isoglutaminyl synthase (glutamine-hydrolysing): SAPIG1984; lipid II isoglutaminyl synthase (glutamine-hydrolysing): SAPIG1985.
  Undecaprenyl-diphospho-N-acetylmuramoyl-(N-acetylglucosamine)-L-alanyl-D-isoglutaminyl-L-lysyl-D-alanyl-D-alanine => Undecaprenyl-diphospho-N-acetylmuramoyl-(N-acetylglucosamine)-L-alanyl-D-isoglutaminyl-L-lysyl-(glycyl)-D-alanyl-D-alanine. Glycyl-tRNA(Gly) + Undecaprenyl-diphospho-N-acetylmuramoyl-(N-acetylglucosamine)-L-alanyl-D-isoglutaminyl-L-lysyl-D-alanyl-D-alanine <=> tRNA(Gly) + Undecaprenyl-diphospho-N-acetylmuramoyl-(N-acetylglucosamine)-L-alanyl-D-isoglutaminyl-L-lysyl-(glycyl)-D-alanyl-D-alanine (R08776, EC 2.3.2.16). Catalysed by peptidoglycan pentaglycine glycine transferase (the first glycine): SAPIG2314.
  Undecaprenyl-diphospho-N-acetylmuramoyl-(N-acetylglucosamine)-L-alanyl-D-isoglutaminyl-L-lysyl-(glycyl)-D-alanyl-D-alanine => Undecaprenyl-diphospho-N-acetylmuramoyl-(N-acetylglucosamine)-L-alanyl-D-isoglutaminyl-L-lysyl-(glycyl)3-D-alanyl-D-alanine. 2 Glycyl-tRNA(Gly) + Undecaprenyl-diphospho-N-acetylmuramoyl-(N-acetylglucosamine)-L-alanyl-D-isoglutaminyl-L-lysyl-(glycyl)-D-alanyl-D-alanine <=> 2 tRNA(Gly) + Undecaprenyl-diphospho-N-acetylmuramoyl-(N-acetylglucosamine)-L-alanyl-D-isoglutaminyl-L-lysyl-(glycyl)3-D-alanyl-D-alanine (R08777, EC 2.3.2.17). Catalysed by peptidoglycan pentaglycine glycine transferase (the second and third glycine): SAPIG1375.
  Undecaprenyl-diphospho-N-acetylmuramoyl-(N-acetylglucosamine)-L-alanyl-D-isoglutaminyl-L-lysyl-(glycyl)3-D-alanyl-D-alanine => Undecaprenyl-diphospho-N-acetylmuramoyl-(N-acetylglucosamine)-L-alanyl-D-isoglutaminyl-L-lysyl-(glycyl)5-D-alanyl-D-alanine. 2 Glycyl-tRNA(Gly) + Undecaprenyl-diphospho-N-acetylmuramoyl-(N-acetylglucosamine)-L-alanyl-D-isoglutaminyl-L-lysyl-(glycyl)3-D-alanyl-D-alanine <=> 2 tRNA(Gly) + Undecaprenyl-diphospho-N-acetylmuramoyl-(N-acetylglucosamine)-L-alanyl-D-isoglutaminyl-L-lysyl-(glycyl)5-D-alanyl-D-alanine (R08778, EC 2.3.2.18). Catalysed by peptidoglycan pentaglycine glycine transferase (the fourth and fifth glycine): SAPIG1376.
  UDP-N-acetylmuramoyl-L-alanyl-gamma-D-glutamyl-meso-2,6-diaminopimelate + D-Alanyl-D-alanine => UDP-N-acetylmuramoyl-L-alanyl-D-glutamyl-6-carboxy-L-lysyl-D-alanyl-D-alanine. ATP + UDP-N-acetylmuramoyl-L-alanyl-gamma-D-glutamyl-meso-2,6-diaminopimelate + D-Alanyl-D-alanine <=> ADP + Orthophosphate + UDP-N-acetylmuramoyl-L-alanyl-D-glutamyl-6-carboxy-L-lysyl-D-alanyl-D-alanine (R04617, EC 6.3.2.10). Catalysed by UDP-N-acetylmuramoyl-tripeptide--D-alanyl-D-alanine ligase: SAPIG2123.
  UDP-N-acetylmuramoyl-L-alanyl-D-glutamyl-6-carboxy-L-lysyl-D-alanyl-D-alanine + di-trans,poly-cis-Undecaprenyl phosphate => Undecaprenyl-diphospho-N-acetylmuramoyl-L-alanyl-D-glutamyl-meso-2,6-diaminopimeloyl-D-alanyl-D-alanine. UDP-N-acetylmuramoyl-L-alanyl-D-glutamyl-6-carboxy-L-lysyl-D-alanyl-D-alanine + di-trans,poly-cis-Undecaprenyl phosphate <=> UMP + Undecaprenyl-diphospho-N-acetylmuramoyl-L-alanyl-D-glutamyl-meso-2,6-diaminopimeloyl-D-alanyl-D-alanine (R05630, EC 2.7.8.13). Catalysed by phospho-N-acetylmuramoyl-pentapeptide-transferase: mraY.
  Undecaprenyl-diphospho-N-acetylmuramoyl-L-alanyl-D-glutamyl-meso-2,6-diaminopimeloyl-D-alanyl-D-alanine => Undecaprenyl-diphospho-N-acetylmuramoyl-(N-acetylglucosamine)-L-alanyl-D-glutamyl-meso-2,6-diaminopimeloyl-D-alanyl-D-alanine. Undecaprenyl-diphospho-N-acetylmuramoyl-L-alanyl-D-glutamyl-meso-2,6-diaminopimeloyl-D-alanyl-D-alanine + UDP-N-acetyl-alpha-D-glucosamine <=> Undecaprenyl-diphospho-N-acetylmuramoyl-(N-acetylglucosamine)-L-alanyl-D-glutamyl-meso-2,6-diaminopimeloyl-D-alanyl-D-alanine + UDP (R05032, EC 2.4.1.227). Catalysed by UDP-N-acetylglucosamine--N-acetylmuramyl-(pentapeptide) pyrophosphoryl-undecaprenol N-acetylglucosamine transferase: murG.
  UDP-N-acetyl-3-(1-carboxyvinyl)-D-glucosamine => UDP-N-acetylmuramate. UDP-N-acetylmuramate + NADP+ <=> UDP-N-acetyl-3-(1-carboxyvinyl)-D-glucosamine + NADPH + H+ (R03192, EC 1.3.1.98). Catalysed by UDP-N-acetylmuramate dehydrogenase: murB.
  D-Alanine <=> D-Alanyl-D-alanine. ATP + 2 D-Alanine <=> ADP + Orthophosphate + D-Alanyl-D-alanine (R01150, EC 6.3.2.4). Catalysed by D-alanine-D-alanine ligase: SAPIG2124.
  di-trans,poly-cis-Undecaprenol => di-trans,poly-cis-Undecaprenyl phosphate. ATP + di-trans,poly-cis-Undecaprenol <=> ADP + di-trans,poly-cis-Undecaprenyl phosphate (R05626, EC 2.7.1.66). Catalysed by undecaprenol kinase: SAPIG1634.
  trans,trans-Farnesyl diphosphate => di-trans,poly-cis-Undecaprenyl diphosphate. trans,trans-Farnesyl diphosphate + 8 Isopentenyl diphosphate <=> di-trans,poly-cis-Undecaprenyl diphosphate + 8 Diphosphate (R06447, EC 2.5.1.31). Catalysed by undecaprenyl diphosphate synthase: uppS (SAPIG1262).
  di-trans,poly-cis-Undecaprenyl diphosphate => di-trans,poly-cis-Undecaprenyl phosphate. di-trans,poly-cis-Undecaprenyl diphosphate + H2O <=> di-trans,poly-cis-Undecaprenyl phosphate + Orthophosphate (R05627, EC 3.6.1.27). Catalysed by undecaprenyl-diphosphatase: uppP (SAPIG0761).

[Other genes on the map]
  SAPIG1450: penicillin-binding protein 1A/1B (PBP1) [K05366; EC 2.4.99.28, 3.4.16.4]
  SAPIG1110: cell cycle protein [K03588; EC 2.4.99.28]
  SAPIG2125: rod shape determining protein RodA [K05837; EC 2.4.99.28]
  SAPIG0721: penicillin binding protein 4 [K07258; EC 3.4.16.4]
  SAPIG1782: penicillin-binding protein 1A [K12551; EC 2.4.99.28]
  SAPIG1967: monofunctional glycosyltransferase (MGT) (PeptidoglycanTGase) [K04478; EC 2.4.99.28]
  SAPIG1178: penicillin-binding protein 2B (PBP-2B) [K12552; EC 3.4.-.-]
  SAPIG1617: penicillin-binding Protein dimerisation domain family [K12553; EC 3.4.-.-]
  SAPIG0042: penicillin-binding protein 3 (pbp 3) (pspb20) [K02545; EC 3.4.16.4]
